Histidine metabolism in an organism or community that the file does not name
Subsystem of completeGapfilledEcoliModel (Tjmoutinho/CANYUNs), a genome-scale metabolic model of an organism or community that the file does not name. It holds 11 reactions and 10 genes.
The model file names no subsystems; reactions are grouped by the subsystem or pathway that their identifiers have in BiGG, VMH, KEGG or MetaCyc, so a group may be only a fragment of its pathway.

1. Allantoate amidinohydrolase  reversible (ALLTAHr), EC 3.5.3.4
   Allantoate + H2O <=> (-)-Ureidoglycolate + Urea  (cytosol)
   Genes: fig_511145_12_peg_536_b0516_VBIEscCol129921_0536_

2. Phosphoribosylpyrophosphate synthetase (PRPPS), EC 2.7.6.1
   ATP + Alpha-D-Ribose 5-phosphate <=> AMP + H+ + 5-Phospho-alpha-D-ribose 1-diphosphate  (cytosol)
   Genes: fig_511145_12_peg_1255_b1207_VBIEscCol129921_1255_

3. ATP phosphoribosyltransferase (ATPPRT), EC 2.4.2.17
   ATP + 5-Phospho-alpha-D-ribose 1-diphosphate => Diphosphate + 1-(5-Phosphoribosyl)-ATP  (cytosol)
   Genes: fig_511145_12_peg_2096_b2019_VBIEscCol129921_2096_

4. Phosphoribosyl-ATP pyrophosphatase (PRATPP), EC 3.6.1.31
   H2O + 1-(5-Phosphoribosyl)-ATP => H+ + Diphosphate + 1-(5-Phosphoribosyl)-AMP  (cytosol)
   Genes: fig_511145_12_peg_2103_b2026_VBIEscCol129921_2103_

5. Phosphoribosyl-AMP cyclohydrolase (PRAMPC), EC 3.5.4.19
   H2O + 1-(5-Phosphoribosyl)-AMP => 1-(5-Phosphoribosyl)-5-[(5-phosphoribosylamino)methylideneamino]imidazole-4-carboxamide  (cytosol)
   Genes: fig_511145_12_peg_2103_b2026_VBIEscCol129921_2103_

6. 1-(5-phosphoribosyl)-5-[(5-phosphoribosylamino)methylideneamino)imidazole-4-carboxamide isomerase (PRMICI), EC 5.3.1.16
   1-(5-Phosphoribosyl)-5-[(5-phosphoribosylamino)methylideneamino]imidazole-4-carboxamide <=> 5-[(5-phospho-1-deoxyribulos-1-ylamino)methylideneamino]-1-(5-phosphoribosyl)imidazole-4-carboxamide  (cytosol)
   Genes: fig_511145_12_peg_2101_b2024_VBIEscCol129921_2101_

7. Imidazole-glycerol-3-phosphate synthase (IG3PS), EC 2.4.2.-, 4.1.3.-, 4.3.2.
   L-Glutamine + 5-[(5-phospho-1-deoxyribulos-1-ylamino)methylideneamino]-1-(5-phosphoribosyl)imidazole-4-carboxamide => 5-Amino-1-(5-Phospho-D-ribosyl)imidazole-4-carboxamide + D-erythro-1-(Imidazol-4-yl)glycerol 3-phosphate + L-Glutamate + H+  (cytosol)
   Genes: fig_511145_12_peg_2102_b2025_VBIEscCol129921_2102_ or (fig_511145_12_peg_2100_b2023_VBIEscCol129921_2100_ and fig_511145_12_peg_2102_b2025_VBIEscCol129921_2102_)

8. Imidazoleglycerol-phosphate dehydratase (IGPDH), EC 4.2.1.19
   D-erythro-1-(Imidazol-4-yl)glycerol 3-phosphate => H2O + 3-(Imidazol-4-yl)-2-oxopropyl phosphate  (cytosol)
   Genes: fig_511145_12_peg_2099_b2022_VBIEscCol129921_2099_

9. Histidinol-phosphate transaminase (HSTPT), EC 2.6.1.9
   L-Glutamate + 3-(Imidazol-4-yl)-2-oxopropyl phosphate => 2-Oxoglutarate + L-Histidinol phosphate  (cytosol)
   Genes: fig_511145_12_peg_2098_b2021_VBIEscCol129921_2098_

10. Histidinol-phosphatase (HISTP), EC 3.1.3.15
   H2O + L-Histidinol phosphate => L-Histidinol + Phosphate  (cytosol)
   Genes: fig_511145_12_peg_2099_b2022_VBIEscCol129921_2099_

11. Histidinol dehydrogenase (HISTD), EC 1.1.1.23
   H2O + L-Histidinol + 2 NAD+ => 3 H+ + L-Histidine + 2 NADH  (cytosol)
   Genes: fig_511145_12_peg_2097_b2020_VBIEscCol129921_2097_

Genes: fig_511145_12_peg_536_b0516_VBIEscCol129921_0536_, fig_511145_12_peg_2096_b2019_VBIEscCol129921_2096_, fig_511145_12_peg_2097_b2020_VBIEscCol129921_2097_, fig_511145_12_peg_2099_b2022_VBIEscCol129921_2099_, fig_511145_12_peg_2098_b2021_VBIEscCol129921_2098_, fig_511145_12_peg_2102_b2025_VBIEscCol129921_2102_, fig_511145_12_peg_2100_b2023_VBIEscCol129921_2100_, fig_511145_12_peg_2103_b2026_VBIEscCol129921_2103_, fig_511145_12_peg_2101_b2024_VBIEscCol129921_2101_, fig_511145_12_peg_1255_b1207_VBIEscCol129921_1255_